BiGGr 562_28203: Valine, Leucine, and Isoleucine Metabolism
Organism: Escherichia coli (genome 562.28203)
16 reactions and 15 genes.
The model file names no subsystems; reactions are grouped by the subsystem or pathway that their identifiers have in BiGG, VMH, KEGG or MetaCyc, so a group may be only a fragment of its pathway.

reaction | equation | compartment | EC | gene rule | PMID
IPMD: 3-isopropylmalate dehydrogenase | (2R,3S)-3-isopropylmalate(2-) + NAD(1-) => (2S)-2-isopropyl-3-oxosuccinate(2-) + hydron + NADH(2-) | cytosol | 1.1.1.85 | KMDMHLFH_00082 | -
OMCDC: 2-Oxo-4-methyl-3-carboxypentanoate decarboxylation | (2S)-2-isopropyl-3-oxosuccinate(2-) + hydron => 4-methyl-2-oxopentanoate + CO2 | cytosol | 1.1.1.85 | none (spontaneous) | -
LEUTAi: leucine transaminase (irreversible) | 4-methyl-2-oxopentanoate + L-glutamate(1-) => 2-oxoglutarate(2-) + L-leucine zwitterion | cytosol | 2.6.1.42, 2.6.1.6, 2.6.1.67 | KMDMHLFH_04034 or KMDMHLFH_04357 | -
ILETA: isoleucine transaminase | 2-oxoglutarate(2-) + L-isoleucine zwitterion <=> (S)-3-methyl-2-oxovalerate + L-glutamate(1-) | cytosol | 2.6.1.42 | KMDMHLFH_04034 | -
VALTA: valine transaminase | 2-oxoglutarate(2-) + L-valine zwitterion <=> 3-methyl-2-oxobutanoate + L-glutamate(1-) | cytosol | 2.6.1.42, 2.6.1.6 | KMDMHLFH_04034 | -
IPPS: 2-isopropylmalate synthase | 3-methyl-2-oxobutanoate + acetyl-CoA(4-) + H2O => (2S)-2-isopropylmalate(2-) + coenzyme A(4-) + hydron | cytosol | 2.3.3.13 | KMDMHLFH_00083 | -
IPPMIb: 2-isopropylmalate hydratase | 2-isopropylmaleate(2-) + H2O <=> (2S)-2-isopropylmalate(2-) | cytosol | 4.2.1.33 | KMDMHLFH_00080 and KMDMHLFH_00081 | -
ACHBS: 2-aceto-2-hydroxybutanoate synthase | 2-oxobutanoate + hydron + pyruvate => (S)-2-acetyl-2-hydroxybutanoate + CO2 | cytosol | 2.2.1.6 | (KMDMHLFH_03943 and KMDMHLFH_03944) or (KMDMHLFH_00085 and KMDMHLFH_00086) | -
KARA2: ketol-acid reductoisomerase (2-Acetolactate) | (S)-2-acetyl-2-hydroxybutanoate + hydron + NADPH(4-) <=> (2R,3R)-2,3-dihydroxy-3-methylpentanoate + NADP(3-) | cytosol | 1.1.1.86 | KMDMHLFH_04038 | -
DHAD2: Dihydroxy-acid dehydratase (2,3-dihydroxy-3-methylpentanoate) | (2R,3R)-2,3-dihydroxy-3-methylpentanoate => (S)-3-methyl-2-oxovalerate + H2O | cytosol | 4.2.1.9 | KMDMHLFH_04035 | -
KARA1: ketol-acid reductoisomerase (2,3-dihydroxy-3-methylbutanoate) | (R)-2,3-dihydroxy-3-methylbutanoate + NADP(3-) <=> (2S)-2-hydroxy-2-methyl-3-oxobutanoate + hydron + NADPH(4-) | cytosol | 1.1.1.383, 1.1.1.86 | KMDMHLFH_04038 | -
ACLS: acetolactate synthase | hydron + 2 pyruvate => (2S)-2-hydroxy-2-methyl-3-oxobutanoate + CO2 | cytosol | 2.2.1.6 | (KMDMHLFH_00085 and KMDMHLFH_00086) or (KMDMHLFH_03943 and KMDMHLFH_03944) | -
VPAMTr: Valine-pyruvate aminotransferase | 3-methyl-2-oxobutanoate + L-alanine <=> pyruvate + L-valine zwitterion | cytosol | 2.6.1.66 | KMDMHLFH_03829 | -
DHAD1: dihydroxy-acid dehydratase (2,3-dihydroxy-3-methylbutanoate) | (R)-2,3-dihydroxy-3-methylbutanoate => 3-methyl-2-oxobutanoate + H2O | cytosol | 4.2.1.9 | KMDMHLFH_04035 | -
IPPMIa: 3-isopropylmalate dehydratase | (2R,3S)-3-isopropylmalate(2-) <=> 2-isopropylmaleate(2-) + H2O | cytosol | 4.2.1.33 | KMDMHLFH_00080 and KMDMHLFH_00081 | -
THRD_L: L-threonine deaminase | L-threonine zwitterion => 2-oxobutanoate + ammonium | cytosol | 4.3.1.19 | KMDMHLFH_04036 or KMDMHLFH_03362 | -

Genes: KMDMHLFH_04034, KMDMHLFH_00080, KMDMHLFH_00081, KMDMHLFH_03943, KMDMHLFH_03944, KMDMHLFH_00085, KMDMHLFH_00086, KMDMHLFH_04035, KMDMHLFH_04357, KMDMHLFH_00082, KMDMHLFH_04038, KMDMHLFH_00083, KMDMHLFH_04036, KMDMHLFH_03362, KMDMHLFH_03829